A KEGG organism pathway
Organism: Anoxybacillus sp. B7M1 (Prokaryotes > Bacteria > Bacilli > Anoxybacillus)
Derived from the reference map by orthology, which does not show that the pathway is active here.

Interactions and regulation (reference wiring, genes placed by orthology):
- luxS is linked to R-THMF (relation type not given).
- GFC29_3029 [comP] activates GFC29_3188 [comA] by phosphorylation.
- spo0F activates spo0A by phosphorylation.
- GFC29_1894 [spo0B] activates spo0A by phosphorylation.

Genes:
- luxS (GFC29_2131): S-ribosylhomocysteine lyase [K07173; EC 4.4.1.21]
- hfq (GFC29_507): RNA chaperone Hfq [K03666]
- trpE (GFC29_1476): anthranilate synthase component I [K01657; EC 4.1.3.27]
- GFC29_162: receptor ligand binding region family protein [K01999]
- GFC29_2699: receptor ligand binding region family protein [K01999]
- GFC29_2698: branched-chain amino acid transport system / permease component family protein [K01997]
- GFC29_158: branched-chain amino acid transport system / permease component family protein [K01997]
- GFC29_159: branched-chain amino acid transport system / permease component family protein [K01998]
- GFC29_2697: branched-chain amino acid transport system / permease component family protein [K01998]
- GFC29_2696: ABC transporter family protein [K01995]
- GFC29_160: ABC transporter family protein [K01995]
- GFC29_2695: branched chain amino acid ABC transporter, ATP-binding protein [K01996]
- GFC29_161: ABC transporter family protein [K01996]
- aiiB (GFC29_1371): N-acyl homoserine lactonase AiiB [K13075; EC 3.1.1.81]
- GFC29_1978: AMP-binding enzyme family protein [K01897; EC 6.2.1.3]
- GFC29_3548: AMP-binding enzyme family protein [K01897; EC 6.2.1.3]
- ribD (GFC29_1565): riboflavin biosynthesis protein RibD [K11752; EC 3.5.4.26, 1.1.1.193]
- GFC29_634: hypothetical protein [K09936]
- oppA (GFC29_3630): oligopeptide-binding protein oppA [K15580]
- GFC29_3631: binding--dependent transport system inner membrane component family protein [K15581]
- GFC29_3632: binding--dependent transport system inner membrane component family protein [K15582]
- GFC29_3633: hypothetical protein [K15583]
- GFC29_3634: ABC transporter family protein [K10823]
- GFC29_3382: bacterial extracellular solute-binding s, 5 Middle family protein [K02035]
- GFC29_577: bacterial extracellular solute-binding s, 5 Middle family protein [K02035]
- GFC29_3383: binding--dependent transport system inner membrane component family protein [K02033]
- GFC29_575: binding--dependent transport system inner membrane component family protein [K02033]
- GFC29_3384: binding--dependent transport system inner membrane component family protein [K02034]
- GFC29_576: binding--dependent transport system inner membrane component family protein [K02034]
- GFC29_573: hypothetical protein [K02031]
- GFC29_3380: hypothetical protein [K02031]
- GFC29_3381: hypothetical protein [K02032]
- yidC (GFC29_732): membrane insertase, YidC/Oxa1 family domain protein [K03217]
- yidC (GFC29_2740): membrane insertase, YidC/Oxa1 family domain protein [K03217]
- GFC29_2523: subtilase family protein [K14645; EC 3.4.21.-]
- GFC29_3029: histidine kinase family protein [K07680; EC 2.7.13.3]
- GFC29_3188: bacterial regulatory s, luxR family protein [K07691]
- GFC29_2545: comK family protein [K02250]
- GFC29_3556: comK family protein [K02250]
- secDF (GFC29_1860): export membrane protein secDF [K12257]
- secE (GFC29_2872): preprotein translocase, SecE subunit [K03073]
- secG (GFC29_2340): preprotein translocase, SecG subunit [K03075]
- secY (GFC29_2908): preprotein translocase, SecY subunit [K03076]
- yajC (GFC29_1864): preprotein translocase, YajC subunit [K03210]
- secA (GFC29_2524): preprotein translocase, SecA subunit [K03070; EC 7.4.2.8]
- secA (GFC29_2405): preprotein translocase, SecA subunit [K03070; EC 7.4.2.8]
- ftsY (GFC29_364): signal recognition particle-docking protein FtsY [K03110]
- ffh (GFC29_366): signal recognition particle protein [K03106; EC 3.6.5.4]
- GFC29_2441: bacterial regulatory s, luxR family protein [K07692]
- spo0F (GFC29_2642): sporulation initiation phosphotransferase F [K02490]
- GFC29_1894: sensor kinase SpoOB-type, alpha-helical domain protein [K06375; EC 2.7.-.-]
- spo0A (GFC29_1646): sporulation transcription factor Spo0A [K07699]
- GFC29_2102: helix-turn-helix family protein [K20480]

Name of this pathway: Quorum sensing - Anoxybacillus sp. B7M1
KEGG pathway anl02024
Class: Cellular Processes > Cellular community - prokaryotes
